A KEGG organism pathway
Organism: Leptotrichia buccalis (Prokaryotes > Bacteria > Fusobacteriota > Leptotrichia)
The steps and any description are KEGG's general ones. This genome's genes are matched to them by orthology.

Reaction sequence 1
(1) Acetyl-[acyl-carrier protein] + Malonyl-[acyl-carrier protein] => Acetoacetyl-[acp]. Acetyl-[acyl-carrier protein] + Malonyl-[acyl-carrier protein] <=> Acetoacetyl-[acp] + CO2 + Acyl-carrier protein (R04355, EC 2.3.1.179). Catalysed by 3-oxoacyl-[acyl-carrier-protein] synthase II: Lebu_1505.
(2) Acetoacetyl-[acp] => (3R)-3-Hydroxybutanoyl-[acyl-carrier protein]. (3R)-3-Hydroxybutanoyl-[acyl-carrier protein] + NADP+ <=> Acetoacetyl-[acp] + NADPH + H+ (R04533, EC 1.1.1.100). Catalysed by 3-oxoacyl-[acyl-carrier protein] reductase: Lebu_1688, Lebu_1973.
(3) (3R)-3-Hydroxybutanoyl-[acyl-carrier protein] => But-2-enoyl-[acyl-carrier protein]. (3R)-3-Hydroxybutanoyl-[acyl-carrier protein] <=> But-2-enoyl-[acyl-carrier protein] + H2O (R04428, EC 4.2.1.59). Catalysed by 3-hydroxyacyl-[acyl-carrier-protein] dehydratase: Lebu_1275.
(4) But-2-enoyl-[acyl-carrier protein] => Butyryl-[acp]. Butyryl-[acp] + NAD+ <=> But-2-enoyl-[acyl-carrier protein] + NADH + H+ (R04429, EC 1.3.1.9). Catalysed by enoyl-[acyl-carrier protein] reductase / trans-2-enoyl-CoA reductase (NAD+): Lebu_0716.
(5) Butyryl-[acp] + Malonyl-[acyl-carrier protein] => 3-Oxohexanoyl-[acp]. Butyryl-[acp] + Malonyl-[acyl-carrier protein] <=> 3-Oxohexanoyl-[acp] + CO2 + Acyl-carrier protein (R04952, EC 2.3.1.179). Catalysed by 3-oxoacyl-[acyl-carrier-protein] synthase II: Lebu_1505.
(6) 3-Oxohexanoyl-[acp] => (3R)-3-Hydroxyhexanoyl-[acyl-carrier protein]. (3R)-3-Hydroxyhexanoyl-[acyl-carrier protein] + NADP+ <=> 3-Oxohexanoyl-[acp] + NADPH + H+ (R04953, EC 1.1.1.100). Catalysed by 3-oxoacyl-[acyl-carrier protein] reductase: Lebu_1688, Lebu_1973.
(7) (3R)-3-Hydroxyhexanoyl-[acyl-carrier protein] => trans-Hex-2-enoyl-[acp]. (3R)-3-Hydroxyhexanoyl-[acyl-carrier protein] <=> trans-Hex-2-enoyl-[acp] + H2O (R04954, EC 4.2.1.59). Catalysed by 3-hydroxyacyl-[acyl-carrier-protein] dehydratase: Lebu_1275.
(8) trans-Hex-2-enoyl-[acp] => Hexanoyl-[acp]. Hexanoyl-[acp] + NAD+ <=> trans-Hex-2-enoyl-[acp] + NADH + H+ (R04955, EC 1.3.1.9). Catalysed by enoyl-[acyl-carrier protein] reductase / trans-2-enoyl-CoA reductase (NAD+): Lebu_0716.
(9) Hexanoyl-[acp] + Malonyl-[acyl-carrier protein] => 3-Oxooctanoyl-[acp]. Hexanoyl-[acp] + Malonyl-[acyl-carrier protein] <=> 3-Oxooctanoyl-[acp] + CO2 + Acyl-carrier protein (R04957, EC 2.3.1.179). Catalysed by 3-oxoacyl-[acyl-carrier-protein] synthase II: Lebu_1505.
(10) 3-Oxooctanoyl-[acp] => (3R)-3-Hydroxyoctanoyl-[acyl-carrier protein]. (3R)-3-Hydroxyoctanoyl-[acyl-carrier protein] + NADP+ <=> 3-Oxooctanoyl-[acp] + NADPH + H+ (R04536, EC 1.1.1.100). Catalysed by 3-oxoacyl-[acyl-carrier protein] reductase: Lebu_1688, Lebu_1973.
(11) (3R)-3-Hydroxyoctanoyl-[acyl-carrier protein] => trans-Oct-2-enoyl-[acp]. (3R)-3-Hydroxyoctanoyl-[acyl-carrier protein] <=> trans-Oct-2-enoyl-[acp] + H2O (R04537, EC 4.2.1.59). Catalysed by 3-hydroxyacyl-[acyl-carrier-protein] dehydratase: Lebu_1275.
(12) trans-Oct-2-enoyl-[acp] => Octanoyl-[acp]. Octanoyl-[acp] + NAD+ <=> trans-Oct-2-enoyl-[acp] + NADH + H+ (R04958, EC 1.3.1.9). Catalysed by enoyl-[acyl-carrier protein] reductase / trans-2-enoyl-CoA reductase (NAD+): Lebu_0716.
(13) Octanoyl-[acp] + Malonyl-[acyl-carrier protein] => 3-Oxodecanoyl-[acp]. Octanoyl-[acp] + Malonyl-[acyl-carrier protein] <=> 3-Oxodecanoyl-[acp] + CO2 + Acyl-carrier protein (R04960, EC 2.3.1.179). Catalysed by 3-oxoacyl-[acyl-carrier-protein] synthase II: Lebu_1505.
(14) 3-Oxodecanoyl-[acp] => (3R)-3-Hydroxydecanoyl-[acyl-carrier protein]. (3R)-3-Hydroxydecanoyl-[acyl-carrier protein] + NADP+ <=> 3-Oxodecanoyl-[acp] + NADPH (R04534, EC 1.1.1.100). Catalysed by 3-oxoacyl-[acyl-carrier protein] reductase: Lebu_1688, Lebu_1973.
(15) (3R)-3-Hydroxydecanoyl-[acyl-carrier protein] => trans-Dec-2-enoyl-[acp]. (3R)-3-Hydroxydecanoyl-[acyl-carrier protein] <=> trans-Dec-2-enoyl-[acp] + H2O (R04535, EC 4.2.1.59). Catalysed by 3-hydroxyacyl-[acyl-carrier-protein] dehydratase: Lebu_1275.
(16) trans-Dec-2-enoyl-[acp] => Decanoyl-[acp]. Decanoyl-[acp] + NAD+ <=> trans-Dec-2-enoyl-[acp] + NADH + H+ (R04961, EC 1.3.1.9). Catalysed by enoyl-[acyl-carrier protein] reductase / trans-2-enoyl-CoA reductase (NAD+): Lebu_0716.
(17) Decanoyl-[acp] + Malonyl-[acyl-carrier protein] => 3-Oxododecanoyl-[acp]. Decanoyl-[acp] + Malonyl-[acyl-carrier protein] <=> 3-Oxododecanoyl-[acp] + CO2 + Acyl-carrier protein (R04963, EC 2.3.1.179). Catalysed by 3-oxoacyl-[acyl-carrier-protein] synthase II: Lebu_1505.
(18) 3-Oxododecanoyl-[acp] => (3R)-3-Hydroxydodecanoyl-[acyl-carrier protein]. (3R)-3-Hydroxydodecanoyl-[acyl-carrier protein] + NADP+ <=> 3-Oxododecanoyl-[acp] + NADPH + H+ (R04964, EC 1.1.1.100). Catalysed by 3-oxoacyl-[acyl-carrier protein] reductase: Lebu_1688, Lebu_1973.
(19) (3R)-3-Hydroxydodecanoyl-[acyl-carrier protein] => trans-Dodec-2-enoyl-[acp]. (3R)-3-Hydroxydodecanoyl-[acyl-carrier protein] <=> trans-Dodec-2-enoyl-[acp] + H2O (R04965, EC 4.2.1.59). Catalysed by 3-hydroxyacyl-[acyl-carrier-protein] dehydratase: Lebu_1275.
(20) trans-Dodec-2-enoyl-[acp] => Dodecanoyl-[acyl-carrier protein]. Dodecanoyl-[acyl-carrier protein] + NAD+ <=> trans-Dodec-2-enoyl-[acp] + NADH + H+ (R04724, EC 1.3.1.9). Catalysed by enoyl-[acyl-carrier protein] reductase / trans-2-enoyl-CoA reductase (NAD+): Lebu_0716.
(21) Dodecanoyl-[acyl-carrier protein] + Malonyl-[acyl-carrier protein] => 3-Oxotetradecanoyl-[acp]. Dodecanoyl-[acyl-carrier protein] + Malonyl-[acyl-carrier protein] <=> 3-Oxotetradecanoyl-[acp] + CO2 + Acyl-carrier protein (R04726, EC 2.3.1.179). Catalysed by 3-oxoacyl-[acyl-carrier-protein] synthase II: Lebu_1505.
(22) 3-Oxotetradecanoyl-[acp] => (3R)-3-Hydroxytetradecanoyl-[acyl-carrier protein]. (3R)-3-Hydroxytetradecanoyl-[acyl-carrier protein] + NADP+ <=> 3-Oxotetradecanoyl-[acp] + NADPH + H+ (R04566, EC 1.1.1.100). Catalysed by 3-oxoacyl-[acyl-carrier protein] reductase: Lebu_1688, Lebu_1973.
(23) (3R)-3-Hydroxytetradecanoyl-[acyl-carrier protein] => trans-Tetradec-2-enoyl-[acp]. (3R)-3-Hydroxytetradecanoyl-[acyl-carrier protein] <=> trans-Tetradec-2-enoyl-[acp] + H2O (R04568, EC 4.2.1.59). Catalysed by 3-hydroxyacyl-[acyl-carrier-protein] dehydratase: Lebu_1275.
(24) trans-Tetradec-2-enoyl-[acp] => Tetradecanoyl-[acp]. Tetradecanoyl-[acp] + NAD+ <=> trans-Tetradec-2-enoyl-[acp] + NADH + H+ (R04966, EC 1.3.1.9). Catalysed by enoyl-[acyl-carrier protein] reductase / trans-2-enoyl-CoA reductase (NAD+): Lebu_0716.
(25) Tetradecanoyl-[acp] + Malonyl-[acyl-carrier protein] => 3-Oxohexadecanoyl-[acp]. Tetradecanoyl-[acp] + Malonyl-[acyl-carrier protein] <=> 3-Oxohexadecanoyl-[acp] + CO2 + Acyl-carrier protein (R04968, EC 2.3.1.179). Catalysed by 3-oxoacyl-[acyl-carrier-protein] synthase II: Lebu_1505.
(26) 3-Oxohexadecanoyl-[acp] => (3R)-3-Hydroxypalmitoyl-[acyl-carrier protein]. (3R)-3-Hydroxypalmitoyl-[acyl-carrier protein] + NADP+ <=> 3-Oxohexadecanoyl-[acp] + NADPH + H+ (R04543, EC 1.1.1.100). Catalysed by 3-oxoacyl-[acyl-carrier protein] reductase: Lebu_1688, Lebu_1973.
(27) (3R)-3-Hydroxypalmitoyl-[acyl-carrier protein] => trans-Hexadec-2-enoyl-[acp]. (3R)-3-Hydroxypalmitoyl-[acyl-carrier protein] <=> trans-Hexadec-2-enoyl-[acp] + H2O (R04544, EC 4.2.1.59). Catalysed by 3-hydroxyacyl-[acyl-carrier-protein] dehydratase: Lebu_1275.
(28) trans-Hexadec-2-enoyl-[acp] => Hexadecanoyl-[acp]. Hexadecanoyl-[acp] + NAD+ <=> trans-Hexadec-2-enoyl-[acp] + NADH + H+ (R04969, EC 1.3.1.9). Catalysed by enoyl-[acyl-carrier protein] reductase / trans-2-enoyl-CoA reductase (NAD+): Lebu_0716.

Reaction sequence 2 (genes listed for only part of it)
(1) Acetyl-CoA => Malonyl-CoA. ATP + Acetyl-CoA + HCO3- <=> ADP + Orthophosphate + Malonyl-CoA (R00742, EC 6.4.1.2). Catalysed by acetyl-CoA carboxylase, biotin carboxylase subunit: Lebu_1932; acetyl-CoA carboxylase carboxyl transferase subunit alpha: Lebu_1843; acetyl-CoA carboxylase carboxyl transferase subunit beta: Lebu_1844; acetyl-CoA carboxylase biotin carboxyl carrier protein: Lebu_0170, Lebu_1931.
(2) Malonyl-CoA => Malonyl-[acyl-carrier protein]. Malonyl-CoA + Acyl-carrier protein <=> CoA + Malonyl-[acyl-carrier protein] (R01626, EC 2.3.1.39). Catalysed by [acyl-carrier-protein] S-malonyltransferase: Lebu_0619.
(3) From the substrate of step 1: Acetyl-CoA => Acetyl-[acyl-carrier protein]. Reaction R01624. No gene is listed for this step.
(4) Acetyl-[acyl-carrier protein] + Malonyl-[acyl-carrier protein] => Acetoacetyl-[acp]. Reaction R04355 (Lebu_1505), as in step 1 of reaction sequence 1.
Alternative to steps 3-4: Acetyl-CoA + Malonyl-[acyl-carrier protein] => Acetoacetyl-[acp]. Acetyl-CoA + Malonyl-[acyl-carrier protein] <=> Acetoacetyl-[acp] + CoA + CO2 (R10707, EC 2.3.1.180). Catalysed by 3-oxoacyl-[acyl-carrier-protein] synthase III: Lebu_0617, Lebu_1735.

Further reactions
Hexadecanoic acid => Palmitoyl-CoA. ATP + Hexadecanoic acid + CoA <=> AMP + Palmitoyl-CoA + Diphosphate (R01280, EC 6.2.1.3). Catalysed by long-chain-fatty-acid---CoA ligase: Lebu_0132.
Hexadecanoyl-[acp] => 3-Oxostearoyl-[acp]. Hexadecanoyl-[acp] + Malonyl-[acyl-carrier protein] <=> 3-Oxostearoyl-[acp] + Acyl-carrier protein + CO2 (R07762, EC 2.3.1.179). Catalysed by 3-oxoacyl-[acyl-carrier-protein] synthase II: Lebu_1505.
3-Oxostearoyl-[acp] => (3R)-3-Hydroxyoctadecanoyl-[acyl-carrier protein]. 3-Oxostearoyl-[acp] + NADPH + H+ <=> (3R)-3-Hydroxyoctadecanoyl-[acyl-carrier protein] + NADP+ (R07763, EC 1.1.1.100). Catalysed by 3-oxoacyl-[acyl-carrier protein] reductase: Lebu_1688, Lebu_1973.
(3R)-3-Hydroxyoctadecanoyl-[acyl-carrier protein] => (2E)-Octadecenoyl-[acp]. (3R)-3-Hydroxyoctadecanoyl-[acyl-carrier protein] <=> (2E)-Octadecenoyl-[acp] + H2O (R07764, EC 2.3.1.-, 4.2.1.-). Catalysed by 3-hydroxyacyl-[acyl-carrier-protein] dehydratase: Lebu_1275.

Name of this pathway: Fatty acid metabolism - Leptotrichia buccalis
KEGG pathway lba01212
Class: Pathway map

Modules complete in this genome
beta-Oxidation, acyl-CoA synthesis (M00086)
Fatty acid biosynthesis, initiation (M00082)
Fatty acid biosynthesis, elongation (M00083)
